nvulgaris (SophiaSantos/DesignOptimizationMicrobialCommunities): Galactose metabolism
Organism: an organism or community that the file does not name
4 reactions.
The model file names no subsystems; reactions are grouped by the subsystem or pathway that their identifiers have in BiGG, VMH, KEGG or MetaCyc, so a group may be only a fragment of its pathway.

- itp ITP + tag6p__D_D-Tagatose 6-phosphate_C6H13O9P <=> tagdp__D_D-Tagatose 1,6-bisphosphate_C6H14O12P2 + idp IDP in the CYTOPLASMIC. ITP+D-Tagatose6-phosphate<=>IDP+D-Tagatose1,6-bisphosphate, no gene assigned.
- tag6p__D_D-Tagatose 6-phosphate_C6H13O9P + utp UTP <=> udp UDP + tagdp__D_D-Tagatose 1,6-bisphosphate_C6H14O12P2 in the CYTOPLASMIC. UTP+D-Tagatose6-phosphate<=>UDP+D-Tagatose1,6-bisphosphate, no gene assigned.
- ctp CTP + tag6p__D_D-Tagatose 6-phosphate_C6H13O9P <=> tagdp__D_D-Tagatose 1,6-bisphosphate_C6H14O12P2 + cdp CDP in the CYTOPLASMIC. CTP+D-Tagatose6-phosphate<=>CDP+D-Tagatose1,6-bisphosphate, no gene assigned.
- tag6p__D_D-Tagatose 6-phosphate_C6H13O9P + atp ATP <=> tagdp__D_D-Tagatose 1,6-bisphosphate_C6H14O12P2 + adp ADP in the CYTOPLASMIC. D-Tagatose6-phosphate+ATP<=>D-Tagatose1,6-bisphosphate+ADP, no gene assigned.